Transport, extracellular in an organism or community that the file does not name (part 1 of 6)
Subsystem of HepG2_ecModel_protConstrained (SysBioChalmers/EnzymeConstrained_humanModels), a genome-scale metabolic model of an organism or community that the file does not name. It holds 1276 reactions and 126 genes.
The model file names no subsystems; reactions are grouped by the subsystem or pathway that their identifiers have in BiGG, VMH, KEGG or MetaCyc, so a group may be only a fragment of its pathway.

1. HMR_1849
   2 ATP [cytosol] + cholate [cytosol] + 2 H2O [cytosol] → 2 ADP [cytosol] + cholate [extracellular] + 2 Pi [cytosol]
   Genes: ABCC3

2. HMR_1895
   ATP [endoplasmic reticulum] + bilirubin-bisglucuronoside [endoplasmic reticulum] + H2O [endoplasmic reticulum] → ADP [endoplasmic reticulum] + bilirubin-bisglucuronoside [extracellular] + Pi [endoplasmic reticulum]
   Genes: ABCC2 or ABCC1

3. (reversible) (HMR_6250_REV)
   bilirubin-bisglucuronoside [extracellular] → bilirubin-bisglucuronoside [cytosol]

4. HMR_6250
   bilirubin-bisglucuronoside [cytosol] → bilirubin-bisglucuronoside [extracellular]

5. HMR 1897 (HMR_1897)
   ATP [endoplasmic reticulum] + bilirubin-monoglucuronoside [endoplasmic reticulum] + H2O [endoplasmic reticulum] → ADP [endoplasmic reticulum] + bilirubin-monoglucuronoside [extracellular] + Pi [endoplasmic reticulum]
   Genes: ABCC2 or ABCC1

6. (reversible) (HMR_6258_REV)
   bilirubin-monoglucuronoside [extracellular] → bilirubin-monoglucuronoside [cytosol]

7. HMR_6258
   bilirubin-monoglucuronoside [cytosol] → bilirubin-monoglucuronoside [extracellular]

8. HMR_8633
   ATP [cytosol] + bilirubin-monoglucuronoside [cytosol] + H2O [cytosol] → ADP [cytosol] + bilirubin-monoglucuronoside [extracellular] + Pi [cytosol]
   Genes: ABCC1

9. HMR_0004
   1-acylglycerol-chylomicron pool [extracellular] → 1-acylglycerol-chylomicron pool [cytosol]

10. HMR_0009
   1-acylglycerol-VLDL pool [extracellular] → 1-acylglycerol-VLDL pool [cytosol]

11. HMR 0015 (HMR_0015)
   NEFA blood pool in → 0.0048 (10Z)-heptadecenoic acid + 0.0016 (11Z,14Z)-eicosadienoic acid + 0.0016 (11Z,14Z,17Z)-eicosatrienoic acid + 0.0001 (13Z)-eicosenoic acid + 0.0001 (13Z)-octadecenoic acid + 0.0001 (13Z,16Z)-docosadienoic acid + 0.0001 (4Z,7Z,10Z,13Z,16Z)-DPA + 0.0001 (6Z,9Z)-octadecadienoic acid + 0.0001 (6Z,9Z,12Z,15Z,18Z)-TPA + 0.0001 (6Z,9Z,12Z,15Z,18Z,21Z)-THA + 0.0001 (7Z)-octadecenoic acid + 0.0001 (7Z)-tetradecenoic acid + 0.0001 (9E)-tetradecenoic acid + 0.0001 (9Z,12Z,15Z,18Z)-TTA + 0.0001 (9Z,12Z,15Z,18Z,21Z)-TPA + 0.0001 10,13,16,19-docosatetraenoic acid + 0.0001 10,13,16-docosatriynoic acid + 0.0001 12,15,18,21-tetracosatetraenoic acid + 0.0001 13,16,19-docosatrienoic acid + 0.0001 7-palmitoleic acid + 0.0001 8,11-eicosadienoic acid + 0.0001 9-eicosenoic acid + 0.0001 9-heptadecylenic acid + 0.0017 adrenic acid + 0.0137 arachidonate + 0.0007 behenic acid + 0.0005 cerotic acid + 0.0001 cis-cetoleic acid + 0.0002 cis-erucic acid + 0.0001 cis-gondoic acid + 0.0001 cis-vaccenic acid + 0.0046 DHA + 0.0025 dihomo-gamma-linolenate + 0.0019 DPA + 0.0011 eicosanoate + 0.0001 elaidate + 0.002 EPA + 0.0048 gamma-linolenate + 0.0001 henicosanoic acid + 0.0034 lauric acid + 0.0012 lignocerate + 0.071 linoleate + 0.0005 linolenate + 0.0056 margaric acid + 0.0005 mead acid + 0.0283 myristic acid + 0.0003 nervonic acid + 0.0001 nonadecylic acid + 0.3746 oleate + 0.0001 omega-3-arachidonic acid + 0.2949 palmitate + 0.0686 palmitolate + 0.003 pentadecylic acid + 0.0001 physeteric acid + 0.1031 stearate + 0.0001 stearidonic acid + 0.0002 tricosanoic acid + 0.0001 tridecylic acid + 0.0001 ximenic acid  (extracellular)

12. HMR 0019 (HMR_0019)
   cholesterol-ester pool [extracellular] → cholesterol-ester pool [lysosome]
   Genes: SCARB1

13. HMR 0194 (HMR_0194)
   ATP [cytosol] + H2O [cytosol] + tridecylic acid [cytosol] → ADP [cytosol] + Pi [cytosol] + tridecylic acid [extracellular]
   Genes: ABCA1

14. HMR_0198
   ATP [cytosol] + H2O [cytosol] + myristic acid [cytosol] → ADP [cytosol] + myristic acid [extracellular] + Pi [cytosol]
   Genes: ABCA1

15. HMR_0202
   (9E)-tetradecenoic acid [cytosol] + ATP [cytosol] + H2O [cytosol] → (9E)-tetradecenoic acid [extracellular] + ADP [cytosol] + Pi [cytosol]
   Genes: ABCA1

16. HMR 0207 (HMR_0207)
   (7Z)-tetradecenoic acid [cytosol] + ATP [cytosol] + H2O [cytosol] → (7Z)-tetradecenoic acid [extracellular] + ADP [cytosol] + Pi [cytosol]
   Genes: ABCA1

17. HMR 0211 (HMR_0211)
   ATP [cytosol] + H2O [cytosol] + physeteric acid [cytosol] → ADP [cytosol] + physeteric acid [extracellular] + Pi [cytosol]
   Genes: ABCA1

18. HMR 0215 (HMR_0215)
   ATP [cytosol] + H2O [cytosol] + pentadecylic acid [cytosol] → ADP [cytosol] + pentadecylic acid [extracellular] + Pi [cytosol]
   Genes: ABCA1

19. HMR_0224
   ATP [cytosol] + H2O [cytosol] + palmitate [cytosol] → ADP [cytosol] + palmitate [extracellular] + Pi [cytosol]
   Genes: ABCA1

20. HMR_0231
   ATP [cytosol] + H2O [cytosol] + palmitolate [cytosol] → ADP [cytosol] + palmitolate [extracellular] + Pi [cytosol]
   Genes: ABCA1

21. HMR 0235 (HMR_0235)
   7-palmitoleic acid [cytosol] + ATP [cytosol] + H2O [cytosol] → 7-palmitoleic acid [extracellular] + ADP [cytosol] + Pi [cytosol]
   Genes: ABCA1

22. HMR 0239 (HMR_0239)
   ATP [cytosol] + H2O [cytosol] + margaric acid [cytosol] → ADP [cytosol] + margaric acid [extracellular] + Pi [cytosol]
   Genes: ABCA1

23. HMR 0243 (HMR_0243)
   (10Z)-heptadecenoic acid [cytosol] + ATP [cytosol] + H2O [cytosol] → (10Z)-heptadecenoic acid [extracellular] + ADP [cytosol] + Pi [cytosol]
   Genes: ABCA1

24. HMR 0247 (HMR_0247)
   9-heptadecylenic acid [cytosol] + ATP [cytosol] + H2O [cytosol] → 9-heptadecylenic acid [extracellular] + ADP [cytosol] + Pi [cytosol]
   Genes: ABCA1

25. HMR 0253 (HMR_0253)
   ATP [cytosol] + H2O [cytosol] + stearate [cytosol] → ADP [cytosol] + Pi [cytosol] + stearate [extracellular]
   Genes: ABCA1

26. HMR 0257 (HMR_0257)
   (13Z)-octadecenoic acid [cytosol] + ATP [cytosol] + H2O [cytosol] → (13Z)-octadecenoic acid [extracellular] + ADP [cytosol] + Pi [cytosol]
   Genes: ABCA1

27. HMR 0261 (HMR_0261)
   ATP [cytosol] + cis-vaccenic acid [cytosol] + H2O [cytosol] → ADP [cytosol] + cis-vaccenic acid [extracellular] + Pi [cytosol]
   Genes: ABCA1

28. HMR_0265
   ATP [cytosol] + H2O [cytosol] + oleate [cytosol] → ADP [cytosol] + oleate [extracellular] + Pi [cytosol]
   Genes: ABCA1

29. HMR_0269
   ATP [cytosol] + elaidate [cytosol] + H2O [cytosol] → ADP [cytosol] + elaidate [extracellular] + Pi [cytosol]
   Genes: ABCA1

30. HMR 0273 (HMR_0273)
   (7Z)-octadecenoic acid [cytosol] + ATP [cytosol] + H2O [cytosol] → (7Z)-octadecenoic acid [extracellular] + ADP [cytosol] + Pi [cytosol]
   Genes: ABCA1

31. HMR 0277 (HMR_0277)
   (6Z,9Z)-octadecadienoic acid [cytosol] + ATP [cytosol] + H2O [cytosol] → (6Z,9Z)-octadecadienoic acid [extracellular] + ADP [cytosol] + Pi [cytosol]
   Genes: ABCA1

32. HMR 0281 (HMR_0281)
   ATP [cytosol] + H2O [cytosol] + nonadecylic acid [cytosol] → ADP [cytosol] + nonadecylic acid [extracellular] + Pi [cytosol]
   Genes: ABCA1

33. HMR 0287 (HMR_0287)
   ATP [cytosol] + eicosanoate [cytosol] + H2O [cytosol] → ADP [cytosol] + eicosanoate [extracellular] + Pi [cytosol]
   Genes: ABCA1

34. HMR 0291 (HMR_0291)
   (13Z)-eicosenoic acid [cytosol] + ATP [cytosol] + H2O [cytosol] → (13Z)-eicosenoic acid [extracellular] + ADP [cytosol] + Pi [cytosol]
   Genes: ABCA1

35. HMR_0295
   ATP [cytosol] + cis-gondoic acid [cytosol] + H2O [cytosol] → ADP [cytosol] + cis-gondoic acid [extracellular] + Pi [cytosol]
   Genes: ABCA1

36. HMR 0299 (HMR_0299)
   9-eicosenoic acid [cytosol] + ATP [cytosol] + H2O [cytosol] → 9-eicosenoic acid [extracellular] + ADP [cytosol] + Pi [cytosol]
   Genes: ABCA1

37. HMR 0303 (HMR_0303)
   8,11-eicosadienoic acid [cytosol] + ATP [cytosol] + H2O [cytosol] → 8,11-eicosadienoic acid [extracellular] + ADP [cytosol] + Pi [cytosol]
   Genes: ABCA1

38. HMR 0307 (HMR_0307)
   ATP [cytosol] + H2O [cytosol] + mead acid [cytosol] → ADP [cytosol] + mead acid [extracellular] + Pi [cytosol]
   Genes: ABCA1

39. HMR 0311 (HMR_0311)
   ATP [cytosol] + H2O [cytosol] + henicosanoic acid [cytosol] → ADP [cytosol] + henicosanoic acid [extracellular] + Pi [cytosol]
   Genes: ABCA1

40. HMR 0317 (HMR_0317)
   ATP [cytosol] + behenic acid [cytosol] + H2O [cytosol] → ADP [cytosol] + behenic acid [extracellular] + Pi [cytosol]
   Genes: ABCA1

41. HMR 0321 (HMR_0321)
   ATP [cytosol] + cis-erucic acid [cytosol] + H2O [cytosol] → ADP [cytosol] + cis-erucic acid [extracellular] + Pi [cytosol]
   Genes: ABCA1

42. HMR 0325 (HMR_0325)
   ATP [cytosol] + cis-cetoleic acid [cytosol] + H2O [cytosol] → ADP [cytosol] + cis-cetoleic acid [extracellular] + Pi [cytosol]
   Genes: ABCA1

43. HMR 0329 (HMR_0329)
   ATP [cytosol] + H2O [cytosol] + tricosanoic acid [cytosol] → ADP [cytosol] + Pi [cytosol] + tricosanoic acid [extracellular]
   Genes: ABCA1

44. HMR_0335
   ATP [cytosol] + H2O [cytosol] + lignocerate [cytosol] → ADP [cytosol] + lignocerate [extracellular] + Pi [cytosol]
   Genes: ABCA1

45. HMR_0339
   ATP [cytosol] + H2O [cytosol] + nervonic acid [cytosol] → ADP [cytosol] + nervonic acid [extracellular] + Pi [cytosol]
   Genes: ABCA1

46. HMR 0343 (HMR_0343)
   ATP [cytosol] + cerotic acid [cytosol] + H2O [cytosol] → ADP [cytosol] + cerotic acid [extracellular] + Pi [cytosol]
   Genes: ABCA1

47. HMR 0347 (HMR_0347)
   ATP [cytosol] + H2O [cytosol] + ximenic acid [cytosol] → ADP [cytosol] + Pi [cytosol] + ximenic acid [extracellular]
   Genes: ABCA1

48. HMR_0351
   ATP [cytosol] + H2O [cytosol] + linolenate [cytosol] → ADP [cytosol] + linolenate [extracellular] + Pi [cytosol]
   Genes: ABCA1

49. HMR_0355
   ATP [cytosol] + H2O [cytosol] + stearidonic acid [cytosol] → ADP [cytosol] + Pi [cytosol] + stearidonic acid [extracellular]
   Genes: ABCA1

50. HMR 0359 (HMR_0359)
   ATP [cytosol] + H2O [cytosol] + omega-3-arachidonic acid [cytosol] → ADP [cytosol] + omega-3-arachidonic acid [extracellular] + Pi [cytosol]
   Genes: ABCA1

51. HMR 0363 (HMR_0363)
   ATP [cytosol] + EPA [cytosol] + H2O [cytosol] → ADP [cytosol] + EPA [extracellular] + Pi [cytosol]
   Genes: ABCA1

52. HMR 0367 (HMR_0367)
   ATP [cytosol] + DPA [cytosol] + H2O [cytosol] → ADP [cytosol] + DPA [extracellular] + Pi [cytosol]
   Genes: ABCA1

53. HMR 0371 (HMR_0371)
   (9Z,12Z,15Z,18Z,21Z)-TPA [cytosol] + ATP [cytosol] + H2O [cytosol] → (9Z,12Z,15Z,18Z,21Z)-TPA [extracellular] + ADP [cytosol] + Pi [cytosol]
   Genes: ABCA1

54. HMR 0375 (HMR_0375)
   (6Z,9Z,12Z,15Z,18Z,21Z)-THA [cytosol] + ATP [cytosol] + H2O [cytosol] → (6Z,9Z,12Z,15Z,18Z,21Z)-THA [extracellular] + ADP [cytosol] + Pi [cytosol]
   Genes: ABCA1

55. HMR_0379
   ATP [cytosol] + DHA [cytosol] + H2O [cytosol] → ADP [cytosol] + DHA [extracellular] + Pi [cytosol]
   Genes: ABCA1

56. HMR 0383 (HMR_0383)
   (11Z,14Z,17Z)-eicosatrienoic acid [cytosol] + ATP [cytosol] + H2O [cytosol] → (11Z,14Z,17Z)-eicosatrienoic acid [extracellular] + ADP [cytosol] + Pi [cytosol]
   Genes: ABCA1

57. HMR 0387 (HMR_0387)
   13,16,19-docosatrienoic acid [cytosol] + ATP [cytosol] + H2O [cytosol] → 13,16,19-docosatrienoic acid [extracellular] + ADP [cytosol] + Pi [cytosol]
   Genes: ABCA1

58. HMR 0391 (HMR_0391)
   10,13,16,19-docosatetraenoic acid [cytosol] + ATP [cytosol] + H2O [cytosol] → 10,13,16,19-docosatetraenoic acid [extracellular] + ADP [cytosol] + Pi [cytosol]
   Genes: ABCA1

59. HMR 0395 (HMR_0395)
   12,15,18,21-tetracosatetraenoic acid [cytosol] + ATP [cytosol] + H2O [cytosol] → 12,15,18,21-tetracosatetraenoic acid [extracellular] + ADP [cytosol] + Pi [cytosol]
   Genes: ABCA1

60. HMR_0399
   ATP [cytosol] + H2O [cytosol] + linoleate [cytosol] → ADP [cytosol] + linoleate [extracellular] + Pi [cytosol]
   Genes: ABCA1

61. HMR_0403
   ATP [cytosol] + gamma-linolenate [cytosol] + H2O [cytosol] → ADP [cytosol] + gamma-linolenate [extracellular] + Pi [cytosol]
   Genes: ABCA1

62. HMR_0407
   ATP [cytosol] + dihomo-gamma-linolenate [cytosol] + H2O [cytosol] → ADP [cytosol] + dihomo-gamma-linolenate [extracellular] + Pi [cytosol]
   Genes: ABCA1

63. HMR_0411
   arachidonate [cytosol] + ATP [cytosol] + H2O [cytosol] → ADP [cytosol] + arachidonate [extracellular] + Pi [cytosol]
   Genes: ABCA1

64. HMR 0415 (HMR_0415)
   adrenic acid [cytosol] + ATP [cytosol] + H2O [cytosol] → ADP [cytosol] + adrenic acid [extracellular] + Pi [cytosol]
   Genes: ABCA1

65. HMR 0419 (HMR_0419)
   (9Z,12Z,15Z,18Z)-TTA [cytosol] + ATP [cytosol] + H2O [cytosol] → (9Z,12Z,15Z,18Z)-TTA [extracellular] + ADP [cytosol] + Pi [cytosol]
   Genes: ABCA1

66. HMR 0423 (HMR_0423)
   (6Z,9Z,12Z,15Z,18Z)-TPA [cytosol] + ATP [cytosol] + H2O [cytosol] → (6Z,9Z,12Z,15Z,18Z)-TPA [extracellular] + ADP [cytosol] + Pi [cytosol]
   Genes: ABCA1

67. HMR 0427 (HMR_0427)
   (4Z,7Z,10Z,13Z,16Z)-DPA [cytosol] + ATP [cytosol] + H2O [cytosol] → (4Z,7Z,10Z,13Z,16Z)-DPA [extracellular] + ADP [cytosol] + Pi [cytosol]
   Genes: ABCA1

68. HMR 0431 (HMR_0431)
   (11Z,14Z)-eicosadienoic acid [cytosol] + ATP [cytosol] + H2O [cytosol] → (11Z,14Z)-eicosadienoic acid [extracellular] + ADP [cytosol] + Pi [cytosol]
   Genes: ABCA1

69. HMR 0435 (HMR_0435)
   (13Z,16Z)-docosadienoic acid [cytosol] + ATP [cytosol] + H2O [cytosol] → (13Z,16Z)-docosadienoic acid [extracellular] + ADP [cytosol] + Pi [cytosol]
   Genes: ABCA1

70. HMR 0439 (HMR_0439)
   10,13,16-docosatriynoic acid [cytosol] + ATP [cytosol] + H2O [cytosol] → 10,13,16-docosatriynoic acid [extracellular] + ADP [cytosol] + Pi [cytosol]
   Genes: ABCA1

71. HMR_0440
   phytanic acid [extracellular] → phytanic acid [cytosol]

72. HMR_1082
   leukotriene C4 [cytosol] → leukotriene C4 [extracellular]
   Genes: ABCC1

73. HMR_3858
   D-lactate [extracellular] + H+ [extracellular] → D-lactate [cytosol] + H+ [cytosol]
   Genes: SLC16A6 or SLC16A3 or SLC16A1 or SLC16A4 or SLC16A5

74. HMR_4691
   4-aminobutyrate [extracellular] + 2 Na+ [extracellular] → 4-aminobutyrate [cytosol] + 2 Na+ [cytosol]
   Genes: SLC6A12 or SLC6A11

75. HMR_4721
   Na+ [extracellular] + pantothenate [extracellular] → Na+ [cytosol] + pantothenate [cytosol]
   Genes: SLC5A6

76. HMR_4873
   NH3 [cytosol] → NH3 [extracellular]
   Genes: RHAG

77. HMR_4885
   H2O [cytosol] → H2O [extracellular]
   Genes: AQP3

78. HMR_4896
   O2 [cytosol] → O2 [extracellular]

79. HMR_4910
   3 Na+ [extracellular] + Pi [extracellular] → 3 Na+ [cytosol] + Pi [cytosol]
   Genes: SLC17A2

80. HMR_4911
   3 Na+ [extracellular] + 2 Pi [extracellular] → 3 Na+ [cytosol] + 2 Pi [cytosol]
   Genes: SLC20A1 or SLC20A2

81. HMR_4912
   2 Na+ [extracellular] + Pi [extracellular] → 2 Na+ [cytosol] + Pi [cytosol]
   Genes: SLC20A1 or SLC20A2

82. HMR_4919
   CO2 [cytosol] → CO2 [extracellular]

83. HMR_4938
   3 Na+ [extracellular] + succinate [extracellular] → 3 Na+ [cytosol] + succinate [cytosol]
   Genes: SLC13A3

84. HMR_4996
   glucosamine [extracellular] → glucosamine [cytosol]
   Genes: SLC2A1 or SLC2A2 or SLC2A4

85. HMR_5021
   ascorbate [extracellular] + Na+ [extracellular] → ascorbate [cytosol] + Na+ [cytosol]
   Genes: SLC23A2 or SLC23A1

86. HMR_5023
   NH4+ [cytosol] → NH4+ [extracellular]
   Genes: RHAG

87. HMR_5232
   HDL remnant [extracellular] → HDL remnant [lysosome]

88. HMR_5237
   LDL remnant [extracellular] → LDL remnant [lysosome]

89. HMR_5241
   VLDL remnant [extracellular] → VLDL remnant [lysosome]
   Genes: LDLR

90. HMR_5246
   chylomicron remnant [extracellular] → chylomicron remnant [lysosome]
   Genes: LDLR

91. HMR_5303
   ATP [cytosol] → ATP [extracellular]

92. HMR_5328
   aspartate [extracellular] + Na+ [extracellular] → aspartate [cytosol] + Na+ [cytosol]
   Genes: SLC1A2 or SLC25A20

93. HMR_5413
   H+ [extracellular] + Pi [extracellular] → H+ [cytosol] + Pi [cytosol]
   Genes: SLC20A1 or SLC20A2

94. HMR_5430
   H+ [cytosol] + Na+ [extracellular] → H+ [extracellular] + Na+ [cytosol]
   Genes: SLC9A1

95. HMR_5440
   bilirubin [extracellular] → bilirubin [cytosol]

96. HMR_5442
   ATP [cytosol] + GSH [cytosol] + H2O [cytosol] → ADP [cytosol] + GSH [extracellular] + Pi [cytosol]
   Genes: ABCC5

97. HMR_5447
   aspartate [extracellular] + H+ [extracellular] + K+ [cytosol] + 3 Na+ [extracellular] → aspartate [cytosol] + H+ [cytosol] + K+ [extracellular] + 3 Na+ [cytosol]
   Genes: SLC1A2

98. HMR_5451
   2 Na+ [extracellular] + taurine [extracellular] → 2 Na+ [cytosol] + taurine [cytosol]
   Genes: SLC6A6

99. HMR_5994
   citrate [extracellular] + Na+ [extracellular] → citrate [cytosol] + Na+ [cytosol]
   Genes: SLC13A5

100. HMR_5996
   citrate [extracellular] + 3 Na+ [extracellular] → citrate [cytosol] + 3 Na+ [cytosol]
   Genes: SLC7A6 or SLC13A3

101. HMR_5997
   citrate [extracellular] + 4 Na+ [extracellular] → citrate [cytosol] + 4 Na+ [cytosol]
   Genes: SLC13A5

102. HMR_6059
   H+ [extracellular] + thiamin [extracellular] → H+ [cytosol] + thiamin [cytosol]
   Genes: SLC19A2

103. HMR_6247
   prostaglandin F2alpha [extracellular] → prostaglandin F2alpha [cytosol]
   Genes: SLC22A3

104. HMR_6248
   estrone 3-sulfate [extracellular] → estrone 3-sulfate [cytosol]
   Genes: SLCO2B1

105. HMR_6249
   dehydroepiandrosterone sulfate [extracellular] → dehydroepiandrosterone sulfate [cytosol]
   Genes: ABCC11 or SLCO2B1

106. HMR_7951
   dehydroepiandrosterone sulfate [cytosol] → dehydroepiandrosterone sulfate [endoplasmic reticulum]

107. (reversible) (HMR_7951_REV)
   dehydroepiandrosterone sulfate [endoplasmic reticulum] → dehydroepiandrosterone sulfate [cytosol]

108. HMR_6275
   ascorbate [extracellular] + 2 Na+ [extracellular] → ascorbate [cytosol] + 2 Na+ [cytosol]
   Genes: SLC23A2 or SLC23A1

109. HMR_6369
   deoxyinosine [cytosol] → deoxyinosine [extracellular]
   Genes: SLC29A1

110. HMR_6406
   ATP [cytosol] + H2O [cytosol] + lipoic acid [extracellular] + 2 Na+ [extracellular] → ADP [cytosol] + lipoic acid [cytosol] + 2 Na+ [cytosol] + Pi [cytosol]
   Genes: SLC5A6

111. HMR_6439
   gamma-tocotrienol [extracellular] → gamma-tocotrienol [cytosol]

112. HMR_7109
   benzo[a]pyrene [extracellular] → benzo[a]pyrene [cytosol]

113. HMR_7111
   naphthalene [extracellular] → naphthalene [cytosol]

114. HMR_7113
   aflatoxin B1 [extracellular] → aflatoxin B1 [cytosol]

115. HMR_7115
   trichloroethene [extracellular] → trichloroethene [cytosol]

116. HMR_7117
   bromobenzene [extracellular] → bromobenzene [cytosol]

117. HMR_7119
   7,12-dimethylbenz[a]anthracene [extracellular] → 7,12-dimethylbenz[a]anthracene [cytosol]

118. HMR_7121
   4-(n-nitrosomethylamino)-1-(3-pyridyl)-1-butanone [extracellular] → 4-(n-nitrosomethylamino)-1-(3-pyridyl)-1-butanone [cytosol]

119. HMR_7123
   1-nitronaphthalene [extracellular] → 1-nitronaphthalene [cytosol]

120. HMR_7125
   1,1-dichloroethylene [extracellular] → 1,1-dichloroethylene [cytosol]

121. HMR_7127
   1,2-dibromoethane [extracellular] → 1,2-dibromoethane [cytosol]

122. HMR_7634
   3 5-hydroxy-L-tryptophan [cytosol] + 2 ATP [cytosol] + 2 H2O [cytosol] → 3 5-hydroxy-L-tryptophan [extracellular] + 2 ADP [cytosol] + 2 Pi [cytosol]
   Genes: SLC18A2

123. HMR_7639
   D-aspartate [extracellular] + H+ [extracellular] + K+ [cytosol] + 3 Na+ [extracellular] → D-aspartate [cytosol] + H+ [cytosol] + K+ [extracellular] + 3 Na+ [cytosol]
   Genes: SLC1A2

124. HMR_7666
   biotin [extracellular] + H+ [extracellular] → biotin [cytosol] + H+ [cytosol]
   Genes: SLC16A1

125. HMR_7667
   ATP [cytosol] + biotin [extracellular] + H2O [cytosol] + 2 Na+ [extracellular] → ADP [cytosol] + biotin [cytosol] + 2 Na+ [cytosol] + Pi [cytosol]
   Genes: SLC5A6

126. HMR_7691
   ATP [cytosol] + cAMP [cytosol] + H2O [cytosol] → ADP [cytosol] + cAMP [extracellular] + Pi [cytosol]
   Genes: ABCC5 or ABCC4

127. HMR_7692
   ATP [cytosol] + cGMP [cytosol] + H2O [cytosol] → ADP [cytosol] + cGMP [extracellular] + Pi [cytosol]
   Genes: ABCC5 or ABCC4

128. HMR_7787
   CTP [cytosol] → CTP [extracellular]

129. HMR_7904
   Na+ [extracellular] + selenate [extracellular] → Na+ [cytosol] + selenate [cytosol]
   Genes: SLC13A1

130. HMR_7964
   ATP [cytosol] + estrone-glucuronide [cytosol] + H2O [cytosol] → ADP [cytosol] + estrone-glucuronide [extracellular] + Pi [cytosol]
   Genes: ABCC3

131. HMR_7967
   androsterone-glucuronide [cytosol] + ATP [cytosol] + H2O [cytosol] → ADP [cytosol] + androsterone-glucuronide [extracellular] + Pi [cytosol]
   Genes: ABCC1

132. HMR_7982
   ATP [cytosol] + etiocholan-3alpha-ol-17-one 3-glucuronide [cytosol] + H2O [cytosol] → ADP [cytosol] + etiocholan-3alpha-ol-17-one 3-glucuronide [extracellular] + Pi [cytosol]
   Genes: ABCC1

133. HMR_7986
   16-glucuronide-estriol [cytosol] + ATP [cytosol] + H2O [cytosol] → 16-glucuronide-estriol [extracellular] + ADP [cytosol] + Pi [cytosol]
   Genes: ABCC1

134. HMR_7990
   5alpha-dihydrotestosterone-glucuronide [cytosol] + ATP [cytosol] + H2O [cytosol] → 5alpha-dihydrotestosterone-glucuronide [extracellular] + ADP [cytosol] + Pi [cytosol]
   Genes: ABCC1

135. HMR_8354
   4-aminobutyrate [extracellular] + H+ [extracellular] → 4-aminobutyrate [cytosol] + H+ [cytosol]
   Genes: SLC36A1

136. HMR_8364
   acetone [extracellular] + H+ [extracellular] → acetone [cytosol] + H+ [cytosol]
   Genes: SLC16A3 or SLC16A1

137. HMR_8408
   H2O2 [cytosol] → H2O2 [extracellular]

138. HMR_8429
   creatine [extracellular] + 2 Na+ [extracellular] → creatine [cytosol] + 2 Na+ [cytosol]
   Genes: SLC6A8

139. HMR_8612
   aquacob(III)alamin [extracellular] → aquacob(III)alamin [cytosol]

140. HMR_8658
   ATP [cytosol] + cholate [cytosol] + H2O [cytosol] → ADP [cytosol] + cholate [extracellular] + Pi [cytosol]
   Genes: ABCC3

141. HMR_8760
   D-tagatose [extracellular] → D-tagatose [cytosol]

142. HMR_8850
   ATP [cytosol] + H2O [cytosol] + testosterone glucuronide [cytosol] → ADP [cytosol] + Pi [cytosol] + testosterone glucuronide [extracellular]
   Genes: ABCC1

143. HMR_8889
   betaine [extracellular] + 2 Na+ [extracellular] → betaine [cytosol] + 2 Na+ [cytosol]
   Genes: SLC6A12

144. HMR_8925
   Na+ [extracellular] + NH3 [cytosol] → Na+ [cytosol] + NH3 [extracellular]
   Genes: SLC9A1

145. HMR_8929
   D-proline [extracellular] + H+ [extracellular] → D-proline [cytosol] + H+ [cytosol]
   Genes: SLC36A1

146. HMR_8930
   ATP [cytosol] + H2O [cytosol] + 2 Na+ [extracellular] + pantothenate [extracellular] → ADP [cytosol] + 2 Na+ [cytosol] + pantothenate [cytosol] + Pi [cytosol]
   Genes: SLC5A6

147. HMR_9607
   2 Na+ [extracellular] + pantothenate [extracellular] → 2 Na+ [cytosol] + pantothenate [cytosol]
   Genes: SLC5A6

148. HMR 9608 (HMR_9608)
   lipoic acid [extracellular] + 2 Na+ [extracellular] → lipoic acid [cytosol] + 2 Na+ [cytosol]
   Genes: SLC5A6

149. HMR 9609 (HMR_9609)
   biotin [extracellular] + 2 Na+ [extracellular] → biotin [cytosol] + 2 Na+ [cytosol]
   Genes: SLC5A6

150. HMR 9619 (HMR_9619)
   creatinine [extracellular] + H+ [extracellular] → creatinine [cytosol] + H+ [cytosol]
   Genes: SLC47A1

151. (reversible) (HMR_4873_REV)
   NH3 [extracellular] → NH3 [cytosol]
   Genes: RHAG

152. (reversible) (HMR_4885_REV)
   H2O [extracellular] → H2O [cytosol]
   Genes: AQP3

153. (reversible) (HMR_4896_REV)
   O2 [extracellular] → O2 [cytosol]

154. (reversible) (HMR_4919_REV)
   CO2 [extracellular] → CO2 [cytosol]

155. (reversible) (HMR_5023_REV)
   NH4+ [extracellular] → NH4+ [cytosol]
   Genes: RHAG

156. (reversible) (HMR_5303_REV)
   ATP [extracellular] → ATP [cytosol]

157. (reversible) (HMR_8408_REV)
   H2O2 [extracellular] → H2O2 [cytosol]

158. HMR_1852
   glycocholate [cytosol] + lepidimoide [cytosol] → glycocholate [extracellular] + lepidimoide [extracellular]

159. (reversible) (HMR_1852_REV)
   glycocholate [extracellular] + lepidimoide [extracellular] → glycocholate [cytosol] + lepidimoide [cytosol]

160. HMR_1859
   glycochenodeoxycholate [cytosol] + lepidimoide [cytosol] → glycochenodeoxycholate [extracellular] + lepidimoide [extracellular]

161. (reversible) (HMR_1859_REV)
   glycochenodeoxycholate [extracellular] + lepidimoide [extracellular] → glycochenodeoxycholate [cytosol] + lepidimoide [cytosol]

162. HMR_1878
   HCO3- [cytosol] + taurocholate [extracellular] → HCO3- [extracellular] + taurocholate [cytosol]
   Genes: SLCO4A1

163. (reversible) (HMR_1898_REV)
   glutathionyl-leukotriene C4 [extracellular] + HCO3- [extracellular] + noradrenaline [cytosol] → glutathionyl-leukotriene C4 [cytosol] + HCO3- [cytosol] + noradrenaline [extracellular]
   Genes: SLC7A9

164. HMR_1898
   glutathionyl-leukotriene C4 [cytosol] + HCO3- [cytosol] + noradrenaline [extracellular] → glutathionyl-leukotriene C4 [extracellular] + HCO3- [extracellular] + noradrenaline [cytosol]
   Genes: SLC7A9

165. (reversible) (HMR_1901_REV)
   glutathionyl-leukotriene C4 [extracellular] + HCO3- [extracellular] + serotonin [cytosol] → glutathionyl-leukotriene C4 [cytosol] + HCO3- [cytosol] + serotonin [extracellular]
   Genes: SLC7A9

166. HMR_1901
   glutathionyl-leukotriene C4 [cytosol] + HCO3- [cytosol] + serotonin [extracellular] → glutathionyl-leukotriene C4 [extracellular] + HCO3- [extracellular] + serotonin [cytosol]
   Genes: SLC7A9

167. (reversible) (HMR_1904_REV)
   acetylcholine [cytosol] + glutathionyl-leukotriene C4 [extracellular] + HCO3- [extracellular] → acetylcholine [extracellular] + glutathionyl-leukotriene C4 [cytosol] + HCO3- [cytosol]
   Genes: SLC7A9

168. HMR_1904
   acetylcholine [extracellular] + glutathionyl-leukotriene C4 [cytosol] + HCO3- [cytosol] → acetylcholine [cytosol] + glutathionyl-leukotriene C4 [extracellular] + HCO3- [extracellular]
   Genes: SLC7A9

169. HMR_6245
   acetylcholine [cytosol] → acetylcholine [extracellular]
   Genes: SLC22A3

170. HMR_1905
   acetylcholine [extracellular] + HCO3- [cytosol] + S-glutathionyl-2-4-dinitrobenzene [cytosol] → acetylcholine [cytosol] + HCO3- [extracellular] + S-glutathionyl-2-4-dinitrobenzene [extracellular]
   Genes: SLC7A9

171. (reversible) (HMR_1905_REV)
   acetylcholine [cytosol] + HCO3- [extracellular] + S-glutathionyl-2-4-dinitrobenzene [extracellular] → acetylcholine [extracellular] + HCO3- [cytosol] + S-glutathionyl-2-4-dinitrobenzene [cytosol]
   Genes: SLC7A9

172. HMR_1906
   acetylcholine [extracellular] + HCO3- [cytosol] + S-glutathionyl-ethacrynic acid [cytosol] → acetylcholine [cytosol] + HCO3- [extracellular] + S-glutathionyl-ethacrynic acid [extracellular]
   Genes: SLC7A9

173. (reversible) (HMR_1906_REV)
   acetylcholine [cytosol] + HCO3- [extracellular] + S-glutathionyl-ethacrynic acid [extracellular] → acetylcholine [extracellular] + HCO3- [cytosol] + S-glutathionyl-ethacrynic acid [cytosol]
   Genes: SLC7A9

174. (reversible) (HMR_6245_REV)
   acetylcholine [extracellular] → acetylcholine [cytosol]
   Genes: SLC22A3

175. HMR_1899
   HCO3- [cytosol] + noradrenaline [extracellular] + S-glutathionyl-2-4-dinitrobenzene [cytosol] → HCO3- [extracellular] + noradrenaline [cytosol] + S-glutathionyl-2-4-dinitrobenzene [extracellular]
   Genes: SLC7A9

176. (reversible) (HMR_1899_REV)
   HCO3- [extracellular] + noradrenaline [cytosol] + S-glutathionyl-2-4-dinitrobenzene [extracellular] → HCO3- [cytosol] + noradrenaline [extracellular] + S-glutathionyl-2-4-dinitrobenzene [cytosol]
   Genes: SLC7A9

177. HMR_1900
   HCO3- [cytosol] + noradrenaline [extracellular] + S-glutathionyl-ethacrynic acid [cytosol] → HCO3- [extracellular] + noradrenaline [cytosol] + S-glutathionyl-ethacrynic acid [extracellular]
   Genes: SLC7A9

178. (reversible) (HMR_1900_REV)
   HCO3- [extracellular] + noradrenaline [cytosol] + S-glutathionyl-ethacrynic acid [extracellular] → HCO3- [cytosol] + noradrenaline [extracellular] + S-glutathionyl-ethacrynic acid [cytosol]
   Genes: SLC7A9

179. HMR_1902
   HCO3- [cytosol] + serotonin [extracellular] + S-glutathionyl-2-4-dinitrobenzene [cytosol] → HCO3- [extracellular] + serotonin [cytosol] + S-glutathionyl-2-4-dinitrobenzene [extracellular]
   Genes: SLC7A9

180. (reversible) (HMR_1902_REV)
   HCO3- [extracellular] + serotonin [cytosol] + S-glutathionyl-2-4-dinitrobenzene [extracellular] → HCO3- [cytosol] + serotonin [extracellular] + S-glutathionyl-2-4-dinitrobenzene [cytosol]
   Genes: SLC7A9

181. HMR_1903
   HCO3- [cytosol] + serotonin [extracellular] + S-glutathionyl-ethacrynic acid [cytosol] → HCO3- [extracellular] + serotonin [cytosol] + S-glutathionyl-ethacrynic acid [extracellular]
   Genes: SLC7A9

182. (reversible) (HMR_1903_REV)
   HCO3- [extracellular] + serotonin [cytosol] + S-glutathionyl-ethacrynic acid [extracellular] → HCO3- [cytosol] + serotonin [extracellular] + S-glutathionyl-ethacrynic acid [cytosol]
   Genes: SLC7A9

183. HMR_1907
   dopamine [extracellular] + glutathionyl-leukotriene C4 [cytosol] + HCO3- [cytosol] → dopamine [cytosol] + glutathionyl-leukotriene C4 [extracellular] + HCO3- [extracellular]
   Genes: SLC7A9

184. HMR_6732
   dopamine [cytosol] → dopamine [extracellular]
   Genes: SLC22A3 or SLC29A4

185. HMR_1908
   dopamine [extracellular] + HCO3- [cytosol] + S-glutathionyl-2-4-dinitrobenzene [cytosol] → dopamine [cytosol] + HCO3- [extracellular] + S-glutathionyl-2-4-dinitrobenzene [extracellular]
   Genes: SLC7A9

186. HMR_7636
   2 ATP [cytosol] + 3 dopamine [cytosol] + 2 H2O [cytosol] → 2 ADP [cytosol] + 3 dopamine [extracellular] + 2 Pi [cytosol]
   Genes: SLC18A2

187. HMR_1909
   dopamine [extracellular] + HCO3- [cytosol] + S-glutathionyl-ethacrynic acid [cytosol] → dopamine [cytosol] + HCO3- [extracellular] + S-glutathionyl-ethacrynic acid [extracellular]
   Genes: SLC7A9

188. (reversible) (HMR_1907_REV)
   dopamine [cytosol] + glutathionyl-leukotriene C4 [extracellular] + HCO3- [extracellular] → dopamine [extracellular] + glutathionyl-leukotriene C4 [cytosol] + HCO3- [cytosol]
   Genes: SLC7A9

189. (reversible) (HMR_6732_REV)
   dopamine [extracellular] → dopamine [cytosol]
   Genes: SLC22A3 or SLC29A4

190. (reversible) (HMR_1908_REV)
   dopamine [cytosol] + HCO3- [extracellular] + S-glutathionyl-2-4-dinitrobenzene [extracellular] → dopamine [extracellular] + HCO3- [cytosol] + S-glutathionyl-2-4-dinitrobenzene [cytosol]
   Genes: SLC7A9

191. HMR_1914
   HCO3- [cytosol] + sulfate [extracellular] → HCO3- [extracellular] + sulfate [cytosol]
   Genes: SLC26A1

192. (reversible) (HMR_1909_REV)
   dopamine [cytosol] + HCO3- [extracellular] + S-glutathionyl-ethacrynic acid [extracellular] → dopamine [extracellular] + HCO3- [cytosol] + S-glutathionyl-ethacrynic acid [cytosol]
   Genes: SLC7A9

193. HMR_4946
   2 HCO3- [cytosol] + sulfate [extracellular] → 2 HCO3- [extracellular] + sulfate [cytosol]
   Genes: SLC26A1 or SLC26A2 or SLC26A9 or SLC26A11

194. (reversible) (HMR_6091_REV)
   HCO3- [extracellular] + S-glutathionyl-ethacrynic acid [extracellular] + sulfotaurolithocholate [cytosol] → HCO3- [cytosol] + S-glutathionyl-ethacrynic acid [cytosol] + sulfotaurolithocholate [extracellular]
   Genes: SLCO1A2

195. HMR_5432
   HCO3- [cytosol] + Na+ [cytosol] → HCO3- [extracellular] + Na+ [extracellular]
   Genes: SLC4A7

196. (reversible) (HMR_6190_REV)
   glutathionyl-leukotriene C4 [extracellular] + HCO3- [extracellular] + prostaglandin E1 [cytosol] → glutathionyl-leukotriene C4 [cytosol] + HCO3- [cytosol] + prostaglandin E1 [extracellular]
   Genes: SLCO1B1

197. HMR_5443
   ATP [cytosol] + glutathionyl-leukotriene C4 [cytosol] + H2O [cytosol] → ADP [cytosol] + glutathionyl-leukotriene C4 [extracellular] + Pi [cytosol]
   Genes: ABCC5

198. HMR_6190
   glutathionyl-leukotriene C4 [cytosol] + HCO3- [cytosol] + prostaglandin E1 [extracellular] → glutathionyl-leukotriene C4 [extracellular] + HCO3- [extracellular] + prostaglandin E1 [cytosol]
   Genes: SLCO1B1

199. HMR_8934
   ATP [cytosol] + H2O [cytosol] + prostaglandin E1 [cytosol] → ADP [cytosol] + Pi [cytosol] + prostaglandin E1 [extracellular]
   Genes: ABCC4

200. HMR_6091
   HCO3- [cytosol] + S-glutathionyl-ethacrynic acid [cytosol] + sulfotaurolithocholate [extracellular] → HCO3- [extracellular] + S-glutathionyl-ethacrynic acid [extracellular] + sulfotaurolithocholate [cytosol]
   Genes: SLCO1A2

201. HMR_6392
   ATP [cytosol] + H2O [cytosol] + sulfotaurolithocholate [cytosol] → ADP [cytosol] + Pi [cytosol] + sulfotaurolithocholate [extracellular]
   Genes: ABCC1

202. HMR_6096
   HCO3- [cytosol] + thyroxine [extracellular] → HCO3- [extracellular] + thyroxine [cytosol]
   Genes: SLCO4A1

203. HMR_6055
   thyroxine [cytosol] → thyroxine [extracellular]
   Genes: SLCO4A1

204. (reversible) (HMR_6055_REV)
   thyroxine [extracellular] → thyroxine [cytosol]
   Genes: SLCO4A1

205. HMR_6098
   HCO3- [cytosol] + triiodothyronine [extracellular] → HCO3- [extracellular] + triiodothyronine [cytosol]
   Genes: SLCO4A1

206. HMR_6101
   HCO3- [cytosol] + prostaglandin E2 [extracellular] → HCO3- [extracellular] + prostaglandin E2 [cytosol]
   Genes: SLCO4A1

207. HMR_8935
   ATP [cytosol] + H2O [cytosol] + prostaglandin E2 [cytosol] → ADP [cytosol] + Pi [cytosol] + prostaglandin E2 [extracellular]
   Genes: ABCC4